Pantothenate and CoA biosynthesis in Yarrowia lipolytica
Subsystem of v4.1.2 (Halion1/dFBA-Y.lipo), a genome-scale metabolic model of Yarrowia lipolytica. It holds 25 reactions and 17 genes.

reaction | equation | compartment | EC | gene rule | PMID
y000016: 2-aceto-2-hydroxybutanoate synthase | 2-oxobutanoate + H+ + pyruvate => (S)-2-acetyl-2-hydroxybutanoate + carbon dioxide | mitochondrion | 2.2.1.6 | YALI0C00253g or (YALI0C09636g and YALI0C00253g) | 8972574
y000669: ketol-acid reductoisomerase (2-aceto-2-hydroxybutanoate) | (S)-2-acetyl-2-hydroxybutanoate + H+ + NADPH => (2R,3R)-2,3-dihydroxy-3-methylpentanoate + NADP(+) | mitochondrion | 1.1.1.86 | YALI0D03135g | 3027658
y000353: dihydroxy-acid dehydratase (2,3-dihydroxy-3-methylpentanoate) | (2R,3R)-2,3-dihydroxy-3-methylpentanoate => (S)-3-methyl-2-oxopentanoate + H2O | mitochondrion | 4.2.1.9 | YALI0C23408g | 14576278
y000664: isoleucine transaminase | 2-oxoglutarate + L-isoleucine <=> (S)-3-methyl-2-oxopentanoate + L-glutamate | mitochondrion | 2.6.1.42 | YALI0D01265g | 8798704
y000700: leucine transaminase | 2-oxoglutarate + L-leucine <=> 4-methyl-2-oxopentanoate + L-glutamate | mitochondrion | 2.6.1.42 | YALI0D01265g | 8798704
y001088: valine transaminase, mitochondiral | 2-oxoglutarate + L-valine <=> 3-methyl-2-oxobutanoate + L-glutamate | mitochondrion | 2.6.1.42 | YALI0D01265g | 9748245
y000063: 3-methyl-2-oxobutanoate hydroxymethyltransferase | 3-methyl-2-oxobutanoate + 5,10-methylenetetrahydrofolate + H2O => 2-dehydropantoate + THF | mitochondrion | 2.1.2.11 | YALI0B18898g | -
y000019: 2-dehydropantoate 2-reductase | H+ + NADPH + 2-dehydropantoate => (R)-pantoate + NADP(+) | cytoplasm | 1.1.1.169 | YALI0F20900g | -
y000843: pantothenate synthase | (R)-pantoate + ATP + beta-alanine => (R)-pantothenate + AMP + diphosphate + H+ | cytoplasm | 6.3.2.1 | YALI0B06006g | -
y000842: pantothenate kinase | (R)-pantothenate + ATP => (R)-4'-phosphopantothenic acid + ADP + H+ | cytoplasm | 2.7.1.33 | YALI0D25476g | -
y000905: phosphopantothenate-cysteine ligase | (R)-4'-phosphopantothenic acid + CTP + L-cysteine => CMP + diphosphate + H+ + N-[(R)-4-phosphonopantothenoyl]-L-cysteine | cytoplasm | 6.3.2.5 | YALI0C06996g | -
y000906: phosphopantothenoylcysteine decarboxylase | H+ + N-[(R)-4-phosphonopantothenoyl]-L-cysteine => carbon dioxide + pantetheine 4'-phosphate | cytoplasm | 4.1.1.36 | (YALI0E06413g and YALI0C06281g) or YALI0E06413g | -
y000841: pantetheine-phosphate adenylyltransferase | ATP + H+ + pantetheine 4'-phosphate => 3'-dephospho-CoA + diphosphate | cytoplasm | 2.7.7.3 | YALI0D19426g | 19266201
y000029: 2-oxo-4-methyl-3-carboxypentanoate decarboxylation | (2S)-2-isopropyl-3-oxosuccinate + H+ => 4-methyl-2-oxopentanoate + carbon dioxide | cytoplasm | 2.6.1.42 | YALI0F19910g | -
y000699: leucine transaminase | 2-oxoglutarate + L-leucine <=> 4-methyl-2-oxopentanoate + L-glutamate | cytoplasm | 2.6.1.42 | YALI0F19910g | 9748245
y000663: isoleucine transaminase | 2-oxoglutarate + L-isoleucine <=> (S)-3-methyl-2-oxopentanoate + L-glutamate | cytoplasm | 2.6.1.42 | YALI0F19910g | 8798704
y001087: valine transaminase | 2-oxoglutarate + L-valine <=> 3-methyl-2-oxobutanoate + L-glutamate | cytoplasm | 2.6.1.42 | YALI0F19910g | 9748245
y000030: 2-oxo-4-methyl-3-carboxypentanoate decarboxylation | (2S)-2-isopropyl-3-oxosuccinate + H+ => 4-methyl-2-oxopentanoate + carbon dioxide | mitochondrion | 2.6.1.42 | YALI0D01265g | -
y000097: acetolactate synthase | H+ + 2 pyruvate => 2-acetyllactic acid + carbon dioxide | mitochondrion | 2.2.1.6 | YALI0C00253g or (YALI0C09636g and YALI0C00253g) | 8972574
y000096: acetohydroxy acid isomeroreductase | 2-acetyllactic acid + H+ + NADPH => (R)-2,3-dihydroxy-3-methylbutanoate + NADP(+) | mitochondrion | 1.1.1.86 | YALI0D03135g | 8972574
y000352: dihydroxy-acid dehydratase (2,3-dihydroxy-3-methylbutanoate) | (R)-2,3-dihydroxy-3-methylbutanoate => 3-methyl-2-oxobutanoate + H2O | mitochondrion | 4.2.1.9 | YALI0C23408g | 14576278
y000334: dephospho-CoA kinase | 3'-dephospho-CoA + ATP => ADP + coenzyme A + H+ | mitochondrion | 2.7.1.24 | YALI0F09625g | -
y000678: L-aminoadipate-semialdehyde dehydrogenase (NADPH) | ATP + H+ + L-2-aminoadipate + NADPH => AMP + diphosphate + L-allysine + NADP(+) | cytoplasm | 1.2.1.31, 1.2.1.95, 2.7.8.7 | YALI0E06457g and YALI0E09306g | 3928261
y200015: ATP:pantothenate 4'-phosphotransferase | ATP + pantetheine => ADP + H+ + pantetheine 4'-phosphate | cytoplasm | 2.7.1.33 | YALI0D25476g | -
y200016: ATP:pantothenate 4'-phosphotransferase | ATP + N-pantothenoylcysteine => ADP + H+ + N-[(R)-4-phosphonopantothenoyl]-L-cysteine | cytoplasm | 2.7.1.33 | YALI0D25476g | -